Lipopolysaccharide biosynthesis in Salmonella enterica subsp enterica serovar Enteritidis str 629163
Subsystem of AGORA2 Salmonella enterica subsp enterica serovar Enteritidis str 629163, a genome-scale metabolic model of Salmonella enterica subsp enterica serovar Enteritidis str 629163, version 2.01. It holds 30 reactions and 33 genes.

1. 3-deoxy-D-manno-octulosonic-acid 8-phosphate synthease, reversible, EC 2.5.1.55
   D-Arabinose 5-phosphate + H2O + Phosphoenolpyruvate ⇌ 3-Deoxy-D-manno-octulosonate 8-phosphate + phosphate  (cytosol)
   Genes: SEEE9163_RS40460

2. 3-deoxy-manno-octulosonate-8-phosphatase, EC 3.1.3.45
   H2O + 3-Deoxy-D-manno-octulosonate 8-phosphate → 3-Deoxy-D-manno-2-octulosonate + phosphate  (cytosol)
   Genes: WP_000030032.1 or SEEE9163_RS36860

3. 3-deoxy-manno-octulosonate cytidylyltransferase, EC 2.7.7.38
   CTP + 3-Deoxy-D-manno-2-octulosonate → CMP-3-deoxy-D-manno-octulosonate + Diphosphate  (cytosol)
   Genes: (SEEE9163_RS42255 or WP_000011576.1) or (WP_000922422.1 or SEEE9163_RS34275)

4. 3-deoxy-D-manno-octulosonic acid transferase, EC 2.4.99.13
   CMP-3-deoxy-D-manno-octulosonate + KDO-lipid IV(A) ⇌ CMP + H+ + KDO(2)-lipid IV(A)  (cytosol)

5. Endotoxin Synthesis (lauroyl transferase), EC 2.3.1.-
   Dodecanoyl-ACP (n-C12:0ACP) + KDO(2)-lipid IV(A) → acyl carrier protein + KDO(2)-lipid IV(A) with laurate  (cytosol)
   Genes: SEEE9163_RS44230 or WP_000163977.1 or SEEE9163_RS40310 or SEEE9163_RS41135

6. Endotoxin Synthesis (myristoyl transferase), EC 2.3.1.-
   KDO(2)-lipid IV(A) with laurate + Myristoyl-ACP (n-C14:0ACP) → acyl carrier protein + KDO(2)-lipid (A)  (cytosol)
   Genes: WP_000448401.1

7. heptosyltransferase I (LPS core synthesis), EC 2.4.1.-
   ADP-L-glycero-D-manno-heptose + KDO(2)-lipid (A) → ADP + H+ + heptosyl-kdo2-lipidA  (cytosol)
   Genes: SEEE9163_RS27560

8. heptosyltransferase II (LPS core synthesis), EC 2.4.1.-
   ADP-L-glycero-D-manno-heptose + heptosyl-kdo2-lipidA → ADP + H+ + heptosyl-heptosyl-kdo2-lipidA  (cytosol)
   Genes: SEEE9163_RS27555

9. LPS heptose kinase I (LPS core synthesis), EC 2.7.1.166
   ATP + heptosyl-heptosyl-kdo2-lipidA → ADP + H+ + phospho-heptosyl-heptosyl-kdo2-lipidA  (cytosol)
   Genes: SEEE9163_RS27605

10. heptosyltransferase III (LPS core synthesis), EC 2.4.1.-
   ADP-L-glycero-D-manno-heptose + phospho-heptosyl-heptosyl-kdo2-lipidA → ADP + H+ + heptosyl-phospho-heptosyl-heptosyl-kdo2-lipidA  (cytosol)
   Genes: SEEE9163_RS27615

11. LPS heptose kinase II (LPS core synthesis), EC 2.7.1.167
   ATP + heptosyl-phospho-heptosyl-heptosyl-kdo2-lipidA → ADP + H+ + phospho-heptosyl-phospho-heptosyl-heptosyl-kdo2-lipidA  (cytosol)
   Genes: SEEE9163_RS27580

12. 3-deoxy-D-manno-octulosonic acid transferase III (LPS core biosynthesis), EC 2.4.99.12
   CMP-3-deoxy-D-manno-octulosonate + phospho-heptosyl-phospho-heptosyl-heptosyl-kdo2-lipidA → CMP + H+ + kdo-phospho-heptosyl-phospho-heptosyl-heptosyl-kdo2-lipidA  (cytosol)
   Genes: SEEE9163_RS27575

13. rhamnosyltransferase I (LPS core biosynthesis), EC 2.4.1.-
   dTDP-L-rhamnose + kdo-phospho-heptosyl-phospho-heptosyl-heptosyl-kdo2-lipidA → dTDP + H+ + inner core oligosaccharide lipid A (E coli)  (cytosol)

14. glucosyltransferase I (LPS core synthesis), EC 2.4.1.-
   inner core oligosaccharide lipid A (E coli) + UDPglucose → glucosyl-inner core oligosaccharide lipid A + H+ + UDP  (cytosol)
   Genes: SEEE9163_RS27610

15. galactosyltransferase I (LPS core synthesis), EC 2.4.1.-
   glucosyl-inner core oligosaccharide lipid A + UDPglucose → galactosyl-glucosyl-inner core oligosaccharide lipid A + H+ + UDP  (cytosol)
   Genes: SEEE9163_RS27595

16. glucosyltransferase II (LPS core synthesis), EC 2.4.1.-
   galactosyl-glucosyl-inner core oligosaccharide lipid A + UDPglucose → glucosyl-galactosyl-glucosyl-inner core oligosaccharide lipid A + H+ + UDP  (cytosol)

17. glucosyltransferase III (LPS core synthesis), EC 2.4.1.-
   glucosyl-galactosyl-glucosyl-inner core oligosaccharide lipid A + UDPglucose → glucosyl-glucosyl-galactosyl-glucosyl-inner core oligosaccharide lipid A + H+ + UDP  (cytosol)

18. heptosyltransferase IV (LPS core synthesis), EC 2.4.1.56
   ADP-L-glycero-D-manno-heptose + glucosyl-glucosyl-galactosyl-glucosyl-inner core oligosaccharide lipid A → ADP + core oligosaccharide lipid A + H+  (cytosol)
   Genes: SEEE9163_RS27570

19. 3-deoxy-D-manno-octulosonic acid transferase, EC 2.4.99.12
   CMP-3-deoxy-D-manno-octulosonate + 2,3,23-Tetrakis(beta-hydroxymyristoyl)-D-glucosaminyl-1,6-beta-D-glucosamine 1,4-bisphosphate → CMP + H+ + KDO-lipid IV(A)  (cytosol)

20. sedoheptulose 7-phosphate isomerase (reversible), EC 5.3.1.-
   Sedoheptulose 7-phosphate ⇌ D-Glycero-D-manno-heptose 7-phosphate  (cytosol)

21. D-glycero-D-manno-heptose 7-phosphate kinase, EC 2.7.1.167, 2.7.7.70
   ATP + D-Glycero-D-manno-heptose 7-phosphate → ADP + D-Glycero-D-manno-heptose 1,7-bisphosphate + H+  (cytosol)

22. D-glycero-D-manno-heptose 1,7-bisphosphate phosphatase, EC 3.1.3.82, 3.1.3.83
   D-Glycero-D-manno-heptose 1,7-bisphosphate + H2O → D-Glycero-D-manno-heptose 1-phosphate + phosphate  (cytosol)
   Genes: SEEE9163_RS34405

23. D-glycero-D-manno-hepose 1-phosphate adenyltransferase, EC 2.7.1.167, 2.7.7.70
   ATP + D-Glycero-D-manno-heptose 1-phosphate + H+ → ADP-D-glycero-D-manno-heptose + Diphosphate  (cytosol)

24. ADP-D-glycero-D-manno-heptose epimerase, EC 5.1.3.20
   ADP-D-glycero-D-manno-heptose → ADP-L-glycero-D-manno-heptose  (cytosol)
   Genes: SEEE9163_RS27550 or WP_000525764.1

25. dTDP-4-dehydrorhamnose reductase, reversible, EC 1.1.1.133
   dTDP-4-dehydro-6-deoxy-L-mannose(2-) + H+ + NADPH ⇌ dTDP-L-rhamnose + NADP+  (cytosol)
   Genes: SEEE9163_RS28645 or SEEE9163_RS28645

26. UDP-3-O-acetylglucosamine deacetylase, EC 3.5.1.108
   H2O + UDP-3-O-(3-hydroxytetradecanoyl)-N-acetylglucosamine → Acetate + UDP-3-O-(3-hydroxytetradecanoyl)-D-glucosamine  (cytosol)
   Genes: SEEE9163_RS33815 or WP_000595487.1

27. UDP-3-O-(3-hydroxymyristoyl)glucosamine acyltransferase, EC 2.3.1.191
   (R)-3-Hydroxytetradecanoyl-[acyl-carrier protein] + UDP-3-O-(3-hydroxytetradecanoyl)-D-glucosamine → acyl carrier protein + H+ + UDP-2,3-bis(3-hydroxytetradecanoyl)glucosamine  (cytosol)
   Genes: SEEE9163_RS34295

28. Lipid A disaccaride synthase, EC 2.4.1.182
   2,3-Bis(3-hydroxytetradecanoyl)-beta-D-glucosaminyl 1-phosphate + UDP-2,3-bis(3-hydroxytetradecanoyl)glucosamine → H+ + Lipid A Disaccharide + UDP  (cytosol)
   Genes: WP_000741216.1 or SEEE9163_RS34310

29. Tetraacyldisaccharide 4kinase, EC 2.7.1.130
   ATP + Lipid A Disaccharide → ADP + H+ + 2,3,23-Tetrakis(beta-hydroxymyristoyl)-D-glucosaminyl-1,6-beta-D-glucosamine 1,4-bisphosphate  (cytosol)
   Genes: WP_000561676.1 or SEEE9163_RS42270

30. UDP-sugar hydrolase, EC 3.6.1.45
   H2O + UDP-2,3-bis(3-hydroxytetradecanoyl)glucosamine → 2 H+ + 2,3-Bis(3-hydroxytetradecanoyl)-beta-D-glucosaminyl 1-phosphate + UMP  (cytosol)
   Genes: SEEE9163_RS31955